iECW_1372 (pascalaldo/bigg_models_data): Reactions with no subsystem
Organism: an organism or community that the file does not name
21 reactions and 12 genes.

1. LPS heptose kinase II (LPS core synthesis) (HEPK2)
   heptosyl-phospho-heptosyl-heptosyl-kdo2-lipidA + ATP -> phospho-heptosyl-phospho-heptosyl-heptosyl-kdo2-lipidA + ADP + H+  (cytosol)
   Genes: rfaY

2. glucosyltransferase II (LPS core synthesis) (GLCTR2)
   galactosyl-glucosyl-inner core oligosaccharide lipid A + UDPglucose -> UDP + glucosyl-galactosyl-glucosyl-inner core oligosaccharide lipid A + H+  (cytosol)
   Genes: rfaI

3. glucosyltransferase III (LPS core synthesis) (GLCTR3)
   UDPglucose + glucosyl-galactosyl-glucosyl-inner core oligosaccharide lipid A -> glucosyl-glucosyl-galactosyl-glucosyl-inner core oligosaccharide lipid A + UDP + H+  (cytosol)
   Genes: ECW_m2772

4. Aminoacetaldehyde oxidation (ALDD31)
   Aminoacetaldehyde + NAD+ + H2O -> NADH + Glycine + 2 H+  (cytosol)
   Genes: ECW_m2812

5. E. coli biomass objective function (iJO1366) - WT - with 53.95 GAM estimate (Ec_biomass_iJO1366_WT_53p95M)
   2.5e-05 [2Fe-2S] iron-sulfur cluster [cytosol] + 0.004957 phosphatidylethanolamine (dioctadec-11-enoyl, n-C18:1) [cytosol] + 0.008151 core oligosaccharide lipid A [extracellular space] + 0.025612 dCTP [cytosol] + 0.000223 2-Demethylmenaquinol 8 [cytosol] + 0.005381 two linked disacharide tetrapeptide murein units (uncrosslinked, middle of chain) [periplasm] + 7e-06 molybdopterin cytosine dinucleotide [cytosol] + 0.333448 L-Lysine [cytosol] + 2.4e-05 Co2+ [cytosol] + 2e-06 Biotin [cytosol] + 0.000168 CoA [cytosol] + 0.003805 Phosphatidylglycerol (dihexadec-9-enoyl, n-C16:1) [periplasm] + 0.000223 Siroheme [cytosol] + 0.008253 magnesium [cytosol] + 0.000223 S-Adenosyl-L-methionine [cytosol] + 0.000223 Menaquinol 8 [cytosol] + 0.000324 Zinc [cytosol] + 0.000248 [4Fe-4S] iron-sulfur cluster [cytosol] + 0.088988 L-Cysteine [cytosol] + 0.234232 L-Asparagine [cytosol] + 0.18569 potassium [cytosol] + 0.000223 5-Methyltetrahydrofolate [cytosol] + 0.000223 Reduced glutathione [cytosol] + 0.006744 Spermidine [cytosol] + 54.12 ATP [cytosol] + 0.000223 10-Formyltetrahydrofolate [cytosol] + 0.00229 cardiolipin (tetrahexadec-9-enoyl, n-C16:1) [periplasm] + 0.000673 three disacharide linked murein units (tetrapeptide crosslinked tetrapeptide (A2pm->D-ala) & tetrapeptide corsslinked tetrapeptide (A2pm->D-ala)) (middle of chain) [periplasm] + 0.000335 NADPH [cytosol] + 0.001345 two linked disacharide tripeptide murein units (uncrosslinked, middle of chain) [periplasm] + 0.129799 CTP [cytosol] + 0.031798 phosphatidylethanolamine (dihexadecanoyl, n-C16:0) [periplasm] + 0.004892 Phosphatidylglycerol (dihexadecanoyl, n-C16:0) [periplasm] + 0.255712 L-Glutamate [cytosol] + 0.000116 bis-molybdopterin guanine dinucleotide [cytosol] + 0.437778 L-Leucine [cytosol] + 0.024805 dTTP [cytosol] + 0.004952 Chloride [cytosol] + 0.004439 Phosphatidylglycerol (dihexadec-9-enoyl, n-C16:1) [cytosol] + 0.092056 L-Histidine [cytosol] + 0.149336 L-Methionine [cytosol] + 0.002944 cardiolipin (tetrahexadecanoyl, n-C16:0) [periplasm] + 0.009618 phosphatidylethanolamine (dihexadec-9enoyl, n-C16:1) [cytosol] + 0.000223 Adenosylcobalamin [cytosol] + 0.000605 two disacharide linked murein units, tripeptide crosslinked tetrapeptide (A2pm->D-ala) (middle of chain) [periplasm] + 0.246506 L-Threonine [cytosol] + 0.000674 Cu2+ [cytosol] + 0.234232 L-Aspartate [cytosol] + 0.00118 cardiolipin (tetraoctadec-11-enoyl, n-C18:1) [periplasm] + 0.004126 Sulfate [cytosol] + 0.055234 L-Tryptophan [cytosol] + 0.180021 L-Phenylalanine [cytosol] + 4.5e-05 NADH [cytosol] + 0.000223 Pyridoxal 5'-phosphate [cytosol] + 7e-06 molybdopterin guanine dinucleotide [cytosol] + 0.140101 UTP [cytosol] + 0.005707 Phosphatidylglycerol (dihexadecanoyl, n-C16:0) [cytosol] + 9.8e-05 Succinyl-CoA [cytosol] + 3e-06 lipoate (protein bound) [cytosol] + 0.282306 L-Isoleucine [cytosol] + 0.005448 two disacharide linked murein units, tetrapeptide corsslinked tetrapeptide (A2pm->D-ala) (middle of chain) [periplasm] + 0.000112 NADP+ [cytosol] + 0.000223 5,10-Methylenetetrahydrofolate [cytosol] + 0.000223 Riboflavin [cytosol] + 0.024805 dATP [cytosol] + 0.209684 L-Serine [cytosol] + 0.000658 Mn2+ [cytosol] + 0.012747 phosphatidylethanolamine (dioctadec-11-enoyl, n-C18:1) [periplasm] + 0.000223 Ubiquinol-8 [cytosol] + 0.000223 Heme O [cytosol] + 0.000223 Enterochelin [cytosol] + 0.000223 Thiamine diphosphate [cytosol] + 0.000279 Acetyl-CoA [cytosol] + 0.595297 Glycine [cytosol] + 0.000307 nickel [cytosol] + 0.000223 FAD [cytosol] + 48.7529 H2O [cytosol] + 0.03327 Putrescine [cytosol] + 5.5e-05 Undecaprenyl diphosphate [cytosol] + 0.001787 NAD+ [cytosol] + 0.154187 Glycogen [cytosol] + 0.000223 Protoheme [cytosol] + 0.000223 5,6,7,8-Tetrahydrofolate [cytosol] + 0.002288 Phosphatidylglycerol (dioctadec-11-enoyl, n-C18:1) [cytosol] + 0.012366 phosphatidylethanolamine (dihexadecanoyl, n-C16:0) [cytosol] + 0.006388 Fe2+ [cytosol] + 0.133993 L-Tyrosine [cytosol] + 0.214798 L-Proline [cytosol] + 0.255712 L-Glutamine [cytosol] + 0.004952 Calcium [cytosol] + 0.025612 dGTP [cytosol] + 0.012379 Ammonium [cytosol] + 3.1e-05 Malonyl-CoA [cytosol] + 7e-06 Molybdate [cytosol] + 0.007428 Fe3+ [cytosol] + 0.024732 phosphatidylethanolamine (dihexadec-9enoyl, n-C16:1) [periplasm] + 0.209121 GTP [cytosol] + 0.499149 L-Alanine [cytosol] + 0.411184 L-Valine [cytosol] + 0.28742 L-Arginine [cytosol] + 0.001961 Phosphatidylglycerol (dioctadec-11-enoyl, n-C18:1) [periplasm] + 0.000223 chorismate [cytosol] -> 53.95 ADP [cytosol] + 53.9459 Phosphate [cytosol] + 53.95 H+ [cytosol] + 0.749831 Diphosphate [cytosol]

6. E. coli biomass objective function (iJO1366) - core - with 53.95 GAM estimate (Ec_biomass_iJO1366_core_53p95M)
   2.6e-05 [2Fe-2S] iron-sulfur cluster [cytosol] + 0.241055 L-Asparagine [cytosol] + 0.027017 dCTP [cytosol] + 0.094738 L-Histidine [cytosol] + 0.004338 Sulfate [cytosol] + 0.343161 L-Lysine [cytosol] + 2.5e-05 Co2+ [cytosol] + 0.000576 CoA [cytosol] + 0.000691 Mn2+ [cytosol] + 0.000323 nickel [cytosol] + 0.185265 L-Phenylalanine [cytosol] + 0.008675 magnesium [cytosol] + 0.019456 KDO(2)-lipid IV(A) [extracellular space] + 0.000223 S-Adenosyl-L-methionine [cytosol] + 0.513689 L-Alanine [cytosol] + 0.09158 L-Cysteine [cytosol] + 0.195193 potassium [cytosol] + 0.00026 [4Fe-4S] iron-sulfur cluster [cytosol] + 0.026166 dTTP [cytosol] + 54.1248 ATP [cytosol] + 0.000709 Cu2+ [cytosol] + 0.026166 dATP [cytosol] + 0.045946 phosphatidylethanolamine (dihexadecanoyl, n-C16:0) [periplasm] + 0.000223 5,6,7,8-Tetrahydrofolate [cytosol] + 0.26316 L-Glutamate [cytosol] + 0.02106 phosphatidylethanolamine (dihexadec-9enoyl, n-C16:1) [periplasm] + 0.005205 Chloride [cytosol] + 0.153686 L-Methionine [cytosol] + 0.054154 phosphatidylethanolamine (dihexadec-9enoyl, n-C16:1) [cytosol] + 0.000122 bis-molybdopterin guanine dinucleotide [cytosol] + 0.253687 L-Threonine [cytosol] + 0.000223 10-Formyltetrahydrofolate [cytosol] + 0.000223 Thiamine diphosphate [cytosol] + 5.5e-05 Undecaprenyl diphosphate [cytosol] + 0.133508 CTP [cytosol] + 48.6015 H2O [cytosol] + 0.221055 L-Proline [cytosol] + 0.007808 Fe3+ [cytosol] + 0.295792 L-Arginine [cytosol] + 0.290529 L-Isoleucine [cytosol] + 0.000447 NADP+ [cytosol] + 0.423162 L-Valine [cytosol] + 0.000223 Riboflavin [cytosol] + 0.215792 L-Serine [cytosol] + 0.241055 L-Aspartate [cytosol] + 0.612638 Glycine [cytosol] + 0.000223 Siroheme [cytosol] + 0.056843 L-Tryptophan [cytosol] + 0.000223 FAD [cytosol] + 0.001831 NAD+ [cytosol] + 7e-06 Molybdate [cytosol] + 0.000223 Protoheme [cytosol] + 0.017868 phosphatidylethanolamine (dihexadecanoyl, n-C16:0) [cytosol] + 0.006715 Fe2+ [cytosol] + 0.137896 L-Tyrosine [cytosol] + 2e-06 Biotin [cytosol] + 0.26316 L-Glutamine [cytosol] + 0.005205 Calcium [cytosol] + 0.027017 dGTP [cytosol] + 0.013013 Ammonium [cytosol] + 0.000223 5,10-Methylenetetrahydrofolate [cytosol] + 0.013894 two disacharide linked murein units, pentapeptide crosslinked tetrapeptide (A2pm->D-ala) (middle of chain) [periplasm] + 0.144104 UTP [cytosol] + 0.450531 L-Leucine [cytosol] + 0.000223 Pyridoxal 5'-phosphate [cytosol] + 0.000341 Zinc [cytosol] + 0.000223 2-Octaprenyl-6-hydroxyphenol [cytosol] + 0.215096 GTP [cytosol] -> 53.95 ADP [cytosol] + 53.9457 Phosphate [cytosol] + 53.95 H+ [cytosol] + 0.773903 Diphosphate [cytosol]

7. glyoxylate oxidase (GLXO1)
   NAD+ + H2O + Glyoxylate -> NADH + Oxalate + 2 H+  (cytosol)
   Genes: ECW_m2812

8. 4-Aminobutyraldehyde:NAD+ oxidoreductase (4ABUTD), EC 1.2.1, 1.2.1.3
   4-Aminobutanal + H2O + NADP+ -> 4-Aminobutanoate + NADPH + 2 H+  (cytosol)
   Genes: ECW_m2812

9. D-Glyceraldehyde dehydrogenase (GLYALDDr), EC 1.2.1.3
   NAD+ + D-Glyceraldehyde + H2O -> NADH + (R)-Glycerate + 2 H+  (cytosol)
   Genes: ECW_m2812

10. Nicotinate D-ribonucleotide synthase (ATP) (NICRNS), EC 2.7.1.173
   Nicotinate D-ribonucleoside + ATP -> Nicotinate D-ribonucleotide + ADP + H+  (cytosol)
   Genes: ECW_m0782

11. URFGTT, EC 2.1.1.163, 2.1.1.201
   S-Adenosyl-L-methionine + 2-Octaprenyl-6-methoxy-1,4-benzoquinone -> S-Adenosyl-L-homocysteine + 2-Octaprenyl-3-methyl-6-methoxy-1,4-benzoquinone + H+  (cytosol)
   Genes: ECW_m2073

12. beta-fructofuranosidase (FFSDr)
   H2O + Sucrose 6-phosphate -> D-Glucose 6-phosphate + D-Fructose  (cytosol)
   Genes: ECW_m2165

13. Nicotinamide ribonucleotide phosphohydrolase (NMNHYD), EC 3.1.3.-, 3.1.3.5
   NMN + H2O -> Phosphate + N-Ribosylnicotinamide  (cytosol)
   Genes: ECW_m0782

14. glycerol-3-phosphate cytidylyltransferase (G3PCT), EC 2.7.7.39
   CTP + Glycerol 3-phosphate + H+ -> Diphosphate + CDPglycerol  (cytosol)
   Genes: ECW_m1336

15. raffinose hydrolyzing enzyme (RAFH), EC 3.2.1.26
   H2O + Raffinose -> D-Fructose + Melibiose  (cytosol)
   Genes: ECW_m2165

16. UDP-N-acetylglucosamine 4-epimerase (UAG4E), EC 5.1.3.2, 5.1.3.7
   UDP-N-acetyl-D-glucosamine -> UDP N acetyl D galactosamine  (cytosol)
   Genes: ECW_m4491

17. (S)-Malate:(acceptor) oxidoreductase (DMALRED), EC 1.1.5.4
   L-Malate + FAD -> FADH2 + Oxaloacetate  (cytosol)
   Genes: ECW_m2411

18. Imidazole acetaldeyde dehydrogenase (IMACTD), EC 1.2.1.3
   H2O + NAD+ + Imidazole-4-acetaldehyde -> Imidazole-4-acetate + NADH + 2 H+  (cytosol)
   Genes: ECW_m2812

19. S-adenosylmethione:2-demethylmenaquinone methyltransferase (AMMQT8_2)
   S-Adenosyl-L-methionine + 2-Demethylmenaquinone 8 -> Menaquinone 8 + S-Adenosyl-L-homocysteine + H+  (cytosol)
   Genes: ECW_m2073

20. cellobiose transport via PEP:Pyr PTS (CELLBpts)
   cellobiose [extracellular space] + Phosphoenolpyruvate [cytosol] -> 6-Phospho-beta-D-glucosyl-(1,4)-D-glucose [cytosol] + Pyruvate [periplasm]
   Genes: ECW_m1666

21. lysine 2,3-aminomutase (LYSAM), EC 5.4.3.2
   L-Lysine -> (3S)-3,6-Diaminohexanoate  (cytosol)
   Genes: ECW_m3836

Genes: rfaY, rfaI, ECW_m2812, ECW_m2772, ECW_m0782, ECW_m2073, ECW_m2165, ECW_m1336, ECW_m4491, ECW_m2411, ECW_m1666, ECW_m3836